pathway_annotated_M_model (cdalldorf/coralme): Anaplerotic Reactions
Organism: an organism or community that the file does not name
7 reactions and 7 genes.
The model file names no subsystems; reactions are grouped by the subsystem or pathway that their identifiers have in BiGG, VMH, KEGG or MetaCyc, so a group may be only a fragment of its pathway.

1. Isocitrate lyase (ICL), EC 4.1.3.1
   Isocitrate => Glyoxylate + Succinate  (cytosol)
   Genes: G_PA14_30050 [NCTC13359_02959]

2. Malate synthase (MALS), EC 2.3.3.9
   Acetyl-CoA + Glyoxylate + H2O => CoA + H+ + L-Malate  (cytosol)
   Genes: G_PA14_06290 [NCTC13359_00869]

3. Malic enzyme (NAD) (ME1), EC 1.1.1.38, 1.1.1.39, 1.1.1.40
   L-Malate + NAD+ => CO2 + NADH + Pyruvate  (cytosol)
   Genes: G_PA14_19190 [NCTC13359_01996] or G_PA14_66680 [NCTC13359_06346]

4. Malic enzyme (NADP) (ME2), EC 1.1.1.40
   L-Malate + NADP+ => CO2 + NADPH + Pyruvate  (cytosol)
   Genes: G_PA14_66680 [NCTC13359_06346]

5. Inorganic diphosphatase (PPA), EC 3.6.1.1
   H2O + Diphosphate => H+ + 2 Phosphate  (cytosol)
   Genes: G_PA14_11690 [NCTC13359_01378]

6. Phosphoenolpyruvate carboxylase (PPC), EC 4.1.1.31
   CO2 + H2O + Phosphoenolpyruvate => H+ + Oxaloacetate + Phosphate  (cytosol)
   Genes: G_PA14_16690 [NCTC13359_01740]

7. Phosphoenolpyruvate carboxykinase (PPCK), EC 4.1.1.49
   ATP + Oxaloacetate => ADP + CO2 + Phosphoenolpyruvate  (cytosol)
   Genes: G_PA14_68580 [NCTC13359_06506]